Butanoate metabolism in Acinetobacter guillouiae CIP 63 46
Subsystem of AGORA2 Acinetobacter guillouiae CIP 63 46, a genome-scale metabolic model of Acinetobacter guillouiae CIP 63 46, version 2.01. It holds 8 reactions and 23 genes.

reaction | equation | compartment | EC | gene rule | PMID
ACOAD1: acyl-CoA dehydrogenase (butanoyl-CoA) | crotonoyl-CoA(4-) + H+ + NADH <=> Butanoyl-CoA + NAD+ | cytosol | 1.3.8.1 | (F981_RS08575 or F981_RS00050 or F981_RS21545 or F981_RS05105) or (F981_RS05550 or F981_RS07800 or F981_RS18455 or F981_RS10925 or F981_RS18450 or F981_RS08130 or F981_RS10875) | -
ACOAD2: acyl-CoA dehydrogenase (hexanoyl-CoA) | H+ + trans-Hex-2-enoyl-CoA + NADH <=> Hexanoyl-CoA (n-C6:0CoA) + NAD+ | cytosol | 1.3.8.1 | F981_RS08575 or F981_RS05105 or F981_RS00050 or F981_RS21545 | -
BTDD_RR: R R butanediol dehydrogenase | R R 2 3 Butanediol + NAD+ <=> (R)-Acetoin + H+ + NADH | cytosol | 1.1.1.4 | F981_RS22730 or F981_RS01465 | -
ACTNDH: acetoin dehydrogenase complex | (R)-Acetoin + CoA + NAD+ <=> Acetaldehyde + Acetyl-CoA + H+ + NADH | cytosol | 2.3.1.190 | F981_RS01490 and F981_RS01475 and F981_RS01480 and F981_RS01485 | -
MALDDH: malate decarboxylating oxidoreductase (decarboxylating) | D-Malate + NAD+ => CO2 + NADH + Pyruvate | cytosol | 1.1.1.83 | F981_RS10660 and F981_RS10660 | -
PHPB2i: acetoacetyl-CoA reductase reversible | Acetoacetyl-CoA + H+ + NADPH => (S)-3-hydroxybutanoyl-CoA(4-) + NADP+ | cytosol | - | F981_RS11265 or F981_RS10890 | -
3HBCOAE: (S)-3-Hydroxybutanoyl-coa[c] 3-epimerase | (S)-3-hydroxybutanoyl-CoA(4-) <=> (R)-3-hydroxybutanoyl-CoA(4-) | cytosol | 5.1.2.3 | F981_RS18120 or F981_RS03425 | -
SBTDOX: (S,S)-Butane-2,3-diol:NAD+ oxidoreductase | (S,S)-2,3-Butanediol + NAD+ <=> (S)-Acetoin + H+ + NADH | cytosol | 1.1.1.76 | (F981_RS01465 or F981_RS22730) or F981_RS01470 | -

Genes: F981_RS18120, F981_RS03425, F981_RS08575, F981_RS00050, F981_RS21545, F981_RS05105, F981_RS05550, F981_RS07800, F981_RS18455, F981_RS10925, F981_RS18450, F981_RS08130, F981_RS10875, F981_RS01490, F981_RS01475, F981_RS01480, F981_RS01485, F981_RS22730, F981_RS01465, F981_RS10660, F981_RS11265, F981_RS10890, F981_RS01470